Transport, Outer Membrane in an organism or community that the file does not name
Subsystem of SRR9206014.asm1 (Gibbons-Lab/2021_microbiome_course_data), a genome-scale metabolic model of an organism or community that the file does not name. It holds 25 reactions and 10 genes.
The model file names no subsystems; reactions are grouped by the subsystem or pathway that their identifiers have in BiGG, VMH, KEGG or MetaCyc, so a group may be only a fragment of its pathway.

1. 1,4-alpha-D-glucan transport via diffusion (extracellular to periplasm) irreversible (14GLUCANtexi), EC 2.4.1.161
   1,4-alpha-D-glucan [extracellular space] -> 1,4-alpha-D-glucan [periplasm]

2. 2 5 diketo D gluconate transport via diffusion  extracellular to periplasm (25DKGLCNtex)
   2,5-diketo-D-gluconate [extracellular space] <-> 2,5-diketo-D-gluconate [periplasm]

3. Ampicilin transport  extracellular (APCtex)
   Ampicillin [extracellular space] <-> Ampicillin [periplasm]

4. L Carnosine transport via diffusion  extracellular to periplasm (CARNtex)
   L-Carnosine [extracellular space] <-> L-Carnosine [periplasm]

5. Chloramphenicol transport via TolC system (CMtpp)
   Chloramphenicol [periplasm] + H+ [periplasm] -> Chloramphenicol [extracellular space] + H+ [cytosol]
   Genes: k141_29_110 or (k141_39_42 and k141_48_50) or (k141_26_269 and k141_48_49 and k141_48_50)

6. Co transport via diffusion (extracellular to periplasm) (COt_1)
   Carbon monoxide [extracellular space] <-> Carbon monoxide [periplasm]
   Genes: none (spontaneous)

7. Doxorubicin transport via TolC system (DOXRBCNtpp)
   Doxorubicin [periplasm] + H+ [periplasm] -> Doxorubicin [extracellular space] + H+ [cytosol]
   Genes: k141_39_42 and k141_48_50

8. Ferric-dicitrate transport via ton system (extracellular) (FE3DCITtonex)
   Fe(III)dicitrate [extracellular space] + H+ [periplasm] -> Fe(III)dicitrate [periplasm] + H+ [cytosol]
   Genes: k141_42_210

9. Fe-enterobactin transport via ton system (extracellular) (FEENTERtonex)
   Fe-enterobactin [extracellular space] + H+ [periplasm] -> Fe-enterobactin [periplasm] + H+ [cytosol]
   Genes: k141_17_22 or k141_32_8

10. Fusidic acid transport via TolC system (FUSAtpp)
   Fusidic acid [periplasm] + H+ [periplasm] -> Fusidic acid [extracellular space] + H+ [cytosol]
   Genes: k141_39_42 and k141_48_50

11. Cytosine transport in via diffusion (MCSNtex)
   5-Methylcytosine [extracellular space] <-> 5-Methylcytosine [periplasm]

12. 1-O-methyl-Beta-D-glucuronate via diffusion (extracellular) (METGLCURtex)
   1-O-methyl-Beta-D-glucuronate [extracellular space] <-> 1-O-methyl-Beta-D-glucuronate [periplasm]

13. M xylene  outer membrane porin transport (M_Xylt1)
   M-Xylene [extracellular space] <-> M-Xylene [periplasm]

14. Nitrogen exchange, diffusion (extra-organism to periplasm) (N2tex)
   Nitrogen [extracellular space] <-> Nitrogen [periplasm]

15. Pentanoate transport via diffusion (extracellular to periplasm) (PTAtex)
   Pentanoate [extracellular space] <-> Pentanoate [periplasm]

16. P xylene  outer membrane porin transport (P_Xylt1)
   P-methyltoluene [extracellular space] <-> P-methyltoluene [periplasm]

17. Salmochelin S4 Fe III transport via ton system extracellular (SALCHS4FEtonex)
   H+ [periplasm] + Salmochelin-S4-Fe-III [extracellular space] -> H+ [cytosol] + Salmochelin-S4-Fe-III [periplasm]
   Genes: k141_17_22 or k141_32_8 or k141_42_42

18. Siroheme ton dependend transport system  extracellular to periplasm (SHEMEtonex)
   H+ [periplasm] + Siroheme [extracellular space] -> H+ [cytosol] + Siroheme [periplasm]
   Genes: k141_11_156

19. Trinitrotoluene transport via diffusion  extracellular to periplasm  irreversible (TNTtex)
   2 4 6 Trinitrotoluene [extracellular space] -> 2 4 6 Trinitrotoluene [periplasm]

20. Toluene  outer membrane porin transport (TOLtex)
   Toluene [extracellular space] <-> Toluene [periplasm]

21. Tetracycline transport via TolC system (TTRCYCtpp)
   H+ [periplasm] + Tetracycline [periplasm] -> H+ [cytosol] + Tetracycline [extracellular space]
   Genes: k141_29_110 or (k141_39_42 and k141_48_50) or (k141_26_269 and k141_48_49 and k141_48_50)

22. Novobiocin transport via diffusion (extracellular to periplasm) (NOVBCNtex)
   Novobiocin [extracellular space] <-> Novobiocin [periplasm]
   Genes: none (spontaneous)

23. Novobiocin transport via TolC system (NOVBCNtpp)
   H+ [periplasm] + Novobiocin [periplasm] -> H+ [cytosol] + Novobiocin [extracellular space]
   Genes: k141_39_42 and k141_48_50

24. Protoheme transport irreversible out via diffusion (periplasm to extracellular) (PHEMEtiex)
   Protoheme [periplasm] -> Protoheme [extracellular space]

25. Heme ton dependend transport system  extracellular to periplasm (PHEMEtonex)
   H+ [periplasm] + Protoheme [extracellular space] -> H+ [cytosol] + Protoheme [periplasm]
   Genes: k141_11_156